AGORA 1.03 Propionibacterium granulosum DSM 20700: Heme synthesis
Organism: Propionibacterium granulosum DSM 20700
8 reactions and 8 genes.

reaction | equation | compartment | EC | gene rule | PMID
G1SAT: glutamate-1-semialdehyde aminotransferase | L-Glutamate 1-semialdehyde <=> 5-Amino-4-oxopentanoate | cytosol | 5.4.3.8 | g.207782.CDS.1499 | -
PPBNGS: Porphobilinogen Synthase | 2 5-Amino-4-oxopentanoate => 2 Water + proton + Porphobilinogen | cytosol | 4.2.1.24 | g.207782.CDS.1222 | -
HMBS: Hydroxymethylbilane Synthase | Water + 4 Porphobilinogen => Hydroxymethylbilane + 4 Ammonium | cytosol | 2.5.1.61, 4.3.1.8 | g.207782.CDS.1084 | -
UPP3S: Uroporphyrinogen-Iii Synthase | Hydroxymethylbilane => Water + Uroporphyrinogen III | cytosol | 4.2.1.75 | g.207782.CDS.1517 or g.207782.CDS.1779 | -
UPPDC1: Uroporphyrinogen Decarboxylase (Uroporphyrinogen Iii) | 4 proton + Uroporphyrinogen III => 4 carbon dioxide + Coproporphyrinogen III | cytosol | 4.1.1.37 | g.207782.CDS.1760 | -
PPPH: protoporphyrin hydrolase | 3 O2 + 2 Protoporphyrinogen IX => 6 Water + 2 Protoporphyrin | cytosol | - | g.207782.CDS.1220 | -
FCLTc: Ferrochelatase, Cytosol | Fe2+ + Protoporphyrin => 2 proton + Protoheme | cytosol | - | g.207782.CDS.1364 | -
UPPDC2b: uroporphyrinogen decarboxylase (uroporphyrinogen I) | UroporphyrinogenI + 4 proton => 4 carbon dioxide + Coproporphyrinogen I | cytosol | - | g.207782.CDS.1760 | -

Genes: g.207782.CDS.1364, g.207782.CDS.1499, g.207782.CDS.1084, g.207782.CDS.1222, g.207782.CDS.1220, g.207782.CDS.1517, g.207782.CDS.1779, g.207782.CDS.1760